Urea cycle in Vibrio campbellii HY01
Subsystem of AGORA2 Vibrio campbellii HY01, a genome-scale metabolic model of Vibrio campbellii HY01, version 2.01. It holds 6 reactions and 9 genes.

- Acetyl-CoA + L-glutamate -> N-acetyl-L-glutamate(2-) + CoA + H+ in the cytosol. N-acetylglutamate synthase (EC 2.3.1.1), encoded by Vibrio_campbellii_HY01__.RAST.CDS.3620 or Vibrio_campbellii_HY01__.RAST.CDS.1581 or Vibrio_campbellii_HY01__.RAST.CDS.883 or Vibrio_campbellii_HY01__.RAST.CDS.115.
- N(2)-acetyl-L-ornithine + H2O <-> Acetate + Ornithine in the cytosol. Acetylornithine deacetylase, reversible (EC 3.5.1.14, 3.5.1.16), encoded by Vibrio_campbellii_HY01__.RAST.CDS.2679 or Vibrio_campbellii_HY01__.RAST.CDS.879.
- Carbamoyl phosphate + Ornithine <-> L-citrulline + H+ + phosphate in the cytosol. ornithine carbamoyltransferase (EC 2.1.3.3), encoded by Vibrio_campbellii_HY01__.RAST.CDS.748.
- H+ + Ornithine -> CO2 + Putrescine in the cytosol. Ornithine Decarboxylase (EC 4.1.1.17), encoded by Vibrio_campbellii_HY01__.RAST.CDS.2656.
- 2-acetamido-5-oxopentanoate + NADP+ + phosphate <-> N-acetyl-L-gamma-glutamyl phosphate(3-) + H+ + NADPH in the cytosol. N-acetyl-g-glutamyl-phosphate reductase (EC 1.2.1.38), encoded by Vibrio_campbellii_HY01__.RAST.CDS.880.
- L-Glutamate 5-semialdehyde -> 1-Pyrroline-5-carboxylate + H2O + H+ in the cytosol. L-Glutamate 5-Semialdehyde Dehydratase (Spontaneous), no gene assigned.

Genes: Vibrio_campbellii_HY01__.RAST.CDS.3620, Vibrio_campbellii_HY01__.RAST.CDS.1581, Vibrio_campbellii_HY01__.RAST.CDS.883, Vibrio_campbellii_HY01__.RAST.CDS.115, Vibrio_campbellii_HY01__.RAST.CDS.2679, Vibrio_campbellii_HY01__.RAST.CDS.879, Vibrio_campbellii_HY01__.RAST.CDS.880, Vibrio_campbellii_HY01__.RAST.CDS.748, Vibrio_campbellii_HY01__.RAST.CDS.2656